515619.6.PATRIC.KEGGprot.bhi (csbl/cdifficile_diet_interactions): Fatty acid elongation
Organism: an organism or community that the file does not name
8 reactions and 3 genes.
The model file names no subsystems; reactions are grouped by the subsystem or pathway that their identifiers have in BiGG, VMH, KEGG or MetaCyc, so a group may be only a fragment of its pathway.
Gene identifiers with a prefix, such as ere:EUBREC_0733, appear to be sequence matches in KEGG and can belong to other species.

1. Acetyl-Coa C-Acyltransferase, Putative / 3-Ketoacyl-Coa Thiolase, Putative, EC 2.3.1.16, 2.3.1.9
   Butyryl-CoA + Acetyl-CoA <=> 3-Oxohexanoyl-CoA + CoA  (cytosol)
   Genes: ere:EUBREC_0733

2. 3-Hydroxyacyl-Coa Dehydrogenase (C6:0), EC 1.1.1.211, 1.1.1.35
   NADH + H+ + 3-Oxohexanoyl-CoA <=> (S)-Hydroxyhexanoyl-CoA + NAD  (cytosol)
   Genes: cagg:HYG79_00850

3. Palmitoyl-Coa Deacylase, EC 3.1.2.2, 3.1.2.22
   H2O + Palmitoyl-CoA => CoA + H+ + Palmitate  (cytosol)
   Genes: dwd:DSCW_13940

4. 3-Hydroxyacyl-Coa Dehydrogenase (C16:0), EC 1.1.1.211, 1.1.1.35
   3-Oxopalmitoyl-CoA + NADH + H+ <=> (S)-3-Hydroxyhexadecanoyl-CoA + NAD  (cytosol)
   Genes: cagg:HYG79_00850

5. 3-Hydroxyacyl-Coa Dehydrogenase (C8:0), EC 1.1.1.211, 1.1.1.35
   3-Oxooctanoyl-CoA + NADH + H+ <=> (S)-Hydroxyoctanoyl-CoA + NAD  (cytosol)
   Genes: cagg:HYG79_00850

6. 3-Hydroxyacyl-Coa Dehydrogenase (C10:0), EC 1.1.1.211, 1.1.1.35
   3-Oxodecanoyl-CoA + NADH + H+ <=> (S)-Hydroxydecanoyl-CoA + NAD  (cytosol)
   Genes: cagg:HYG79_00850

7. 3-Hydroxyacyl-Coa Dehydrogenase (C12:0), EC 1.1.1.211, 1.1.1.35
   3-Oxododecanoyl-CoA + NADH + H+ <=> (S)-3-Hydroxydodecanoyl-CoA + NAD  (cytosol)
   Genes: cagg:HYG79_00850

8. 3-Hydroxyacyl-Coa Dehydrogenase (C14:0), EC 1.1.1.211, 1.1.1.35
   3-Oxotetradecanoyl-CoA + NADH + H+ <=> (S)-3-Hydroxytetradecanoyl-CoA + NAD  (cytosol)
   Genes: cagg:HYG79_00850

Genes: ere:EUBREC_0733, dwd:DSCW_13940, cagg:HYG79_00850